# Biosynthesis of secondary metabolites - Marivirga salinarum (part 1 of 2)
KEGG pathway msaa01110
Organism: Marivirga salinarum (Prokaryotes > Bacteria > Bacteroidota > Marivirga)
Projected from a reference pathway through KEGG orthologs, so not all of it need apply to this organism.
Only part of this genome's gene assignments is listed here.
Class: Pathway map

[Valine/isoleucine biosynthesis, pyruvate => valine / 2-oxobutanoate => isoleucine (module M00019, complete in this genome)]
1. Pyruvate <=> (S)-2-Acetolactate. (S)-2-Acetolactate + CO2 <=> 2 Pyruvate (R00226, EC 2.2.1.6). Catalysed by acetolactate synthase I/II/III large subunit: ilvB (QYS49_10705); acetolactate synthase I/III small subunit: ilvN (QYS49_39705).
2. (S)-2-Acetolactate <=> 3-Hydroxy-3-methyl-2-oxobutanoic acid (R05071, EC 1.1.1.86). Catalysed by ketol-acid reductoisomerase: ilvC (QYS49_39700).
3. 3-Hydroxy-3-methyl-2-oxobutanoic acid <=> (R)-2,3-Dihydroxy-3-methylbutanoate. (R)-2,3-Dihydroxy-3-methylbutanoate + NADP+ <=> 3-Hydroxy-3-methyl-2-oxobutanoic acid + NADPH + H+ (R04440, EC 1.1.1.86). Catalysed by ketol-acid reductoisomerase: ilvC.
* Alternative to steps 2-3: (S)-2-Acetolactate => (R)-2,3-Dihydroxy-3-methylbutanoate. (R)-2,3-Dihydroxy-3-methylbutanoate + NADP+ <=> (S)-2-Acetolactate + NADPH + H+ (R04439, EC 1.1.1.86). Catalysed by ketol-acid reductoisomerase: ilvC.
4. (R)-2,3-Dihydroxy-3-methylbutanoate <=> 3-Methyl-2-oxobutanoic acid. (R)-2,3-Dihydroxy-3-methylbutanoate <=> 3-Methyl-2-oxobutanoic acid + H2O (R04441, EC 4.2.1.9). Catalysed by dihydroxy-acid dehydratase: ilvD (QYS49_10700).
5. 3-Methyl-2-oxobutanoic acid <=> L-Valine. L-Valine + 2-Oxoglutarate <=> 3-Methyl-2-oxobutanoic acid + L-Glutamate (R01214, EC 2.6.1.42). Catalysed by branched-chain amino acid aminotransferase: QYS49_15175.
6. New starting compound: 2-Oxobutanoate <=> (S)-2-Aceto-2-hydroxybutanoate. Pyruvate + 2-Oxobutanoate <=> (S)-2-Aceto-2-hydroxybutanoate + CO2 (R08648, EC 2.2.1.6). Catalysed by acetolactate synthase I/II/III large subunit: ilvB; acetolactate synthase I/III small subunit: ilvN.
7. (S)-2-Aceto-2-hydroxybutanoate <=> (R)-3-Hydroxy-3-methyl-2-oxopentanoate (R05069, EC 1.1.1.86). Catalysed by ketol-acid reductoisomerase: ilvC.
8. (R)-3-Hydroxy-3-methyl-2-oxopentanoate <=> (R)-2,3-Dihydroxy-3-methylpentanoate. (R)-2,3-Dihydroxy-3-methylpentanoate + NADP+ <=> (R)-3-Hydroxy-3-methyl-2-oxopentanoate + NADPH + H+ (R05068, EC 1.1.1.86). Catalysed by ketol-acid reductoisomerase: ilvC.
9. (R)-2,3-Dihydroxy-3-methylpentanoate <=> (S)-3-Methyl-2-oxopentanoic acid. (R)-2,3-Dihydroxy-3-methylpentanoate <=> (S)-3-Methyl-2-oxopentanoic acid + H2O (R05070, EC 4.2.1.9). Catalysed by dihydroxy-acid dehydratase: ilvD.
10. (S)-3-Methyl-2-oxopentanoic acid <=> L-Isoleucine. L-Isoleucine + 2-Oxoglutarate <=> (S)-3-Methyl-2-oxopentanoic acid + L-Glutamate (R02199, EC 2.6.1.42). Catalysed by branched-chain amino acid aminotransferase: QYS49_15175.

[Histidine biosynthesis, PRPP => histidine (module M00026, complete in this genome)]
1. 5-Phospho-alpha-D-ribose 1-diphosphate <=> 1-(5-Phospho-D-ribosyl)-ATP. 1-(5-Phospho-D-ribosyl)-ATP + Diphosphate <=> ATP + 5-Phospho-alpha-D-ribose 1-diphosphate (R01071, EC 2.4.2.17). Catalysed by ATP phosphoribosyltransferase: hisG (QYS49_36060).
2. 1-(5-Phospho-D-ribosyl)-ATP <=> Phosphoribosyl-AMP. 1-(5-Phospho-D-ribosyl)-ATP + H2O <=> Phosphoribosyl-AMP + Diphosphate (R04035, EC 3.6.1.31). Catalysed by phosphoribosyl-AMP cyclohydrolase / phosphoribosyl-ATP pyrophosphohydrolase: hisIE (QYS49_12195).
3. Phosphoribosyl-AMP <=> 5-(5-Phospho-D-ribosylaminoformimino)-1-(5-phosphoribosyl)-imidazole-4-carboxamide. Phosphoribosyl-AMP + H2O <=> 5-(5-Phospho-D-ribosylaminoformimino)-1-(5-phosphoribosyl)-imidazole-4-carboxamide (R04037, EC 3.5.4.19). Catalysed by phosphoribosyl-AMP cyclohydrolase / phosphoribosyl-ATP pyrophosphohydrolase: hisIE.
4. 5-(5-Phospho-D-ribosylaminoformimino)-1-(5-phosphoribosyl)-imidazole-4-carboxamide <=> N-(5'-Phospho-D-1'-ribulosylformimino)-5-amino-1-(5''-phospho-D-ribosyl)-4-imidazolecarboxamide. Reaction R04640.
5. N-(5'-Phospho-D-1'-ribulosylformimino)-5-amino-1-(5''-phospho-D-ribosyl)-4-imidazolecarboxamide <=> D-erythro-1-(Imidazol-4-yl)glycerol 3-phosphate. N-(5'-Phospho-D-1'-ribulosylformimino)-5-amino-1-(5''-phospho-D-ribosyl)-4-imidazolecarboxamide + L-Glutamine <=> D-erythro-1-(Imidazol-4-yl)glycerol 3-phosphate + 1-(5'-Phosphoribosyl)-5-amino-4-imidazolecarboxamide + L-Glutamate (R04558, EC 4.3.2.10). Catalysed by imidazole glycerol-phosphate synthase subunit HisF: hisF (QYS49_12190); imidazole glycerol-phosphate synthase subunit HisH: hisH (QYS49_12180).
6. D-erythro-1-(Imidazol-4-yl)glycerol 3-phosphate <=> 3-(Imidazol-4-yl)-2-oxopropyl phosphate. D-erythro-1-(Imidazol-4-yl)glycerol 3-phosphate <=> 3-(Imidazol-4-yl)-2-oxopropyl phosphate + H2O (R03457, EC 4.2.1.19). Catalysed by imidazoleglycerol-phosphate dehydratase / histidinol-phosphatase: hisB (QYS49_13635).
7. 3-(Imidazol-4-yl)-2-oxopropyl phosphate <=> L-Histidinol phosphate. L-Histidinol phosphate + 2-Oxoglutarate <=> 3-(Imidazol-4-yl)-2-oxopropyl phosphate + L-Glutamate (R03243, EC 2.6.1.9). Catalysed by histidinol-phosphate aminotransferase: hisC (QYS49_36050).
8. L-Histidinol phosphate <=> L-Histidinol. L-Histidinol phosphate + H2O <=> L-Histidinol + Orthophosphate (R03013, EC 3.1.3.15). Catalysed by imidazoleglycerol-phosphate dehydratase / histidinol-phosphatase: hisB.
9. L-Histidinol <=> L-Histidinal. L-Histidinol + NAD+ <=> L-Histidinal + NADH + H+ (R03012, EC 1.1.1.23). Catalysed by histidinol dehydrogenase: hisD (QYS49_36055).
10. L-Histidinal <=> L-Histidine. L-Histidinal + H2O + NAD+ <=> L-Histidine + NADH + H+ (R01163, EC 1.1.1.23). Catalysed by histidinol dehydrogenase: hisD.

[Heme biosynthesis, plants and bacteria, glutamate => heme (module M00121, complete in this genome)]
1. L-Glutamate <=> L-Glutamyl-tRNA(Glu). tRNA(Glu) + L-Glutamate + ATP <=> L-Glutamyl-tRNA(Glu) + Diphosphate + AMP (R05578, EC 6.1.1.17). Catalysed by glutamyl-tRNA synthetase: gltX (QYS49_04110).
2. L-Glutamyl-tRNA(Glu) <=> (S)-4-Amino-5-oxopentanoate. L-Glutamyl-tRNA(Glu) + NADPH + H+ <=> (S)-4-Amino-5-oxopentanoate + tRNA(Glu) + NADP+ (R04109, EC 1.2.1.70). Catalysed by glutamyl-tRNA reductase: hemA (QYS49_10045).
3. (S)-4-Amino-5-oxopentanoate <=> 5-Aminolevulinate. 5-Aminolevulinate <=> (S)-4-Amino-5-oxopentanoate (R02272, EC 5.4.3.8). Catalysed by glutamate-1-semialdehyde 2,1-aminomutase: hemL (QYS49_25885).
4. 5-Aminolevulinate <=> Porphobilinogen. 2 5-Aminolevulinate <=> Porphobilinogen + 2 H2O (R00036, EC 4.2.1.24). Catalysed by porphobilinogen synthase: hemB (QYS49_10875).
5. Porphobilinogen <=> Hydroxymethylbilane. 4 Porphobilinogen + H2O <=> Hydroxymethylbilane + 4 Ammonia (R00084, EC 2.5.1.61). Catalysed by hydroxymethylbilane synthase: hemC (QYS49_01715).
6. Hydroxymethylbilane <=> Uroporphyrinogen III. Reaction R03165.
7. Uroporphyrinogen III <=> Coproporphyrinogen III. Uroporphyrinogen III <=> Coproporphyrinogen III + 4 CO2 (R03197, EC 4.1.1.37). Catalysed by uroporphyrinogen decarboxylase: hemE (QYS49_08540).
8. Coproporphyrinogen III <=> Protoporphyrinogen IX. Coproporphyrinogen III + Oxygen <=> Protoporphyrinogen IX + 2 CO2 + 2 H2O (R03220, EC 1.3.3.3). Catalysed by coproporphyrinogen III oxidase: hemF (QYS49_30030). Alternatively: Coproporphyrinogen III + 2 S-Adenosyl-L-methionine <=> Protoporphyrinogen IX + 2 CO2 + 2 L-Methionine + 2 5'-Deoxyadenosine (R06895, EC 1.3.98.3). Catalysed by oxygen-independent coproporphyrinogen III oxidase: hemN (QYS49_39720).
9. Protoporphyrinogen IX => Protoporphyrin. Reaction R03222 or R09489 or R12605.
10. Protoporphyrin <=> Heme. Protoporphyrin + Fe2+ <=> Heme + 2 H+ (R00310, EC 4.98.1.1). Catalysed by protoporphyrin/coproporphyrin ferrochelatase: hemH (QYS49_02970).

[Lysine biosynthesis, DAP aminotransferase pathway, aspartate => lysine (module M00527, complete in this genome)]
1. L-Aspartate <=> 4-Phospho-L-aspartate. ATP + L-Aspartate <=> ADP + 4-Phospho-L-aspartate (R00480, EC 2.7.2.4). Catalysed by aspartate kinase: QYS49_33975; bifunctional aspartokinase / homoserine dehydrogenase 1: thrA (QYS49_01085).
2. 4-Phospho-L-aspartate <=> L-Aspartate 4-semialdehyde. Reaction R02291.
3. L-Aspartate 4-semialdehyde <=> (2S,4S)-4-Hydroxy-2,3,4,5-tetrahydrodipicolinate. L-Aspartate 4-semialdehyde + Pyruvate <=> (2S,4S)-4-Hydroxy-2,3,4,5-tetrahydrodipicolinate + H2O (R10147, EC 4.3.3.7). Catalysed by 4-hydroxy-tetrahydrodipicolinate synthase: dapA (QYS49_17930).
4. (2S,4S)-4-Hydroxy-2,3,4,5-tetrahydrodipicolinate <=> 2,3,4,5-Tetrahydrodipicolinate. 2,3,4,5-Tetrahydrodipicolinate + NAD+ + H2O <=> (2S,4S)-4-Hydroxy-2,3,4,5-tetrahydrodipicolinate + NADH + H+ (R04198, EC 1.17.1.8). Catalysed by 4-hydroxy-tetrahydrodipicolinate reductase: dapB (QYS49_25370). Alternatively: 2,3,4,5-Tetrahydrodipicolinate + NADP+ + H2O <=> (2S,4S)-4-Hydroxy-2,3,4,5-tetrahydrodipicolinate + NADPH + H+ (R04199, EC 1.17.1.8). Catalysed by 4-hydroxy-tetrahydrodipicolinate reductase: dapB.
5. 2,3,4,5-Tetrahydrodipicolinate <=> LL-2,6-Diaminoheptanedioate. Reaction R07613.
6. LL-2,6-Diaminoheptanedioate <=> meso-2,6-Diaminoheptanedioate (R02735, EC 5.1.1.7). Catalysed by diaminopimelate epimerase: dapF (QYS49_00360).
7. meso-2,6-Diaminoheptanedioate <=> L-Lysine. meso-2,6-Diaminoheptanedioate <=> L-Lysine + CO2 (R00451, EC 4.1.1.20). Catalysed by diaminopimelate decarboxylase: lysA (QYS49_06835).

[Glyoxylate cycle (module M00012, complete in this genome)]
1. Acetyl-CoA + Oxaloacetate <=> Citrate. Reaction R00351.
2. Citrate <=> cis-Aconitate. Citrate <=> cis-Aconitate + H2O (R01325, EC 4.2.1.3). Catalysed by aconitate hydratase A / 2-methylisocitrate dehydratase: acnA (QYS49_38400).
3. cis-Aconitate <=> Isocitrate. Isocitrate <=> cis-Aconitate + H2O (R01900, EC 4.2.1.3). Catalysed by aconitate hydratase A / 2-methylisocitrate dehydratase: acnA.
4. Isocitrate <=> Glyoxylate. Isocitrate <=> Succinate + Glyoxylate (R00479, EC 4.1.3.1). Catalysed by isocitrate/methylisocitrate lyase: aceA (QYS49_16905).
5. Acetyl-CoA + Glyoxylate <=> (S)-Malate. (S)-Malate + CoA <=> Acetyl-CoA + H2O + Glyoxylate (R00472, EC 2.3.3.9). Catalysed by malate synthase: aceB (QYS49_16910).
6. (S)-Malate <=> Oxaloacetate. (S)-Malate + NAD+ <=> Oxaloacetate + NADH + H+ (R00342, EC 1.1.1.37). Catalysed by malate dehydrogenase: mdh (QYS49_16050).

[Leucine biosynthesis, 2-oxoisovalerate => 2-oxoisocaproate (module M00432, complete in this genome)]
1. 3-Methyl-2-oxobutanoic acid + Acetyl-CoA <=> alpha-Isopropylmalate. Reaction R01213.
2. alpha-Isopropylmalate <=> (2R,3S)-3-Isopropylmalate. alpha-Isopropylmalate <=> 2-Isopropylmaleate + H2O (R03968, EC 4.2.1.33). Catalysed by 3-isopropylmalate/(R)-2-methylmalate dehydratase large subunit: leuC (QYS49_10680); 3-isopropylmalate/(R)-2-methylmalate dehydratase small subunit: leuD (QYS49_10685). Then: (2R,3S)-3-Isopropylmalate <=> 2-Isopropylmaleate + H2O (R04001, EC 4.2.1.33). Catalysed by 3-isopropylmalate/(R)-2-methylmalate dehydratase large subunit: leuC; 3-isopropylmalate/(R)-2-methylmalate dehydratase small subunit: leuD.
3. (2R,3S)-3-Isopropylmalate => 4-Methyl-2-oxopentanoate. (2R,3S)-3-Isopropylmalate + NAD+ <=> (2S)-2-Isopropyl-3-oxosuccinate + NADH + H+ (R04426, EC 1.1.1.85). Catalysed by 3-isopropylmalate dehydrogenase: leuB (QYS49_10690). Then: 4-Methyl-2-oxopentanoate + CO2 <=> (2S)-2-Isopropyl-3-oxosuccinate (R01652). Non-enzymatic.

[C5 isoprenoid biosynthesis, non-mevalonate pathway (module M00096, partly present)]
1. D-Glyceraldehyde 3-phosphate + Pyruvate <=> 1-Deoxy-D-xylulose 5-phosphate. Pyruvate + D-Glyceraldehyde 3-phosphate <=> 1-Deoxy-D-xylulose 5-phosphate + CO2 (R05636, EC 2.2.1.7). Catalysed by 1-deoxy-D-xylulose-5-phosphate synthase: dxs (QYS49_29870).
2. 1-Deoxy-D-xylulose 5-phosphate <=> 2-C-Methyl-D-erythritol 4-phosphate. Reaction R05688.
3. 2-C-Methyl-D-erythritol 4-phosphate <=> 4-(Cytidine 5'-diphospho)-2-C-methyl-D-erythritol. Reaction R05633.
4. 4-(Cytidine 5'-diphospho)-2-C-methyl-D-erythritol <=> 2-Phospho-4-(cytidine 5'-diphospho)-2-C-methyl-D-erythritol. 4-(Cytidine 5'-diphospho)-2-C-methyl-D-erythritol + ATP <=> 2-Phospho-4-(cytidine 5'-diphospho)-2-C-methyl-D-erythritol + ADP (R05634, EC 2.7.1.148). Catalysed by 4-diphosphocytidyl-2-C-methyl-D-erythritol kinase: ispE (QYS49_22110).
5. 2-Phospho-4-(cytidine 5'-diphospho)-2-C-methyl-D-erythritol <=> 2-C-Methyl-D-erythritol 2,4-cyclodiphosphate. 2-Phospho-4-(cytidine 5'-diphospho)-2-C-methyl-D-erythritol <=> 2-C-Methyl-D-erythritol 2,4-cyclodiphosphate + CMP (R05637, EC 4.6.1.12). Catalysed by 2-C-methyl-D-erythritol 2,4-cyclodiphosphate synthase: ispF (QYS49_01455).
6. 2-C-Methyl-D-erythritol 2,4-cyclodiphosphate <=> 1-Hydroxy-2-methyl-2-butenyl 4-diphosphate. 2-C-Methyl-D-erythritol 2,4-cyclodiphosphate + 2 Reduced ferredoxin <=> 1-Hydroxy-2-methyl-2-butenyl 4-diphosphate + H2O + 2 Oxidized ferredoxin (R08689, EC 1.17.7.1). Catalysed by (E)-4-hydroxy-3-methylbut-2-enyl-diphosphate synthase: ispG (QYS49_24755). Alternatively: 1-Hydroxy-2-methyl-2-butenyl 4-diphosphate + H2O + Oxidized flavodoxin <=> 2-C-Methyl-D-erythritol 2,4-cyclodiphosphate + Reduced flavodoxin (R10859, EC 1.17.7.3). Catalysed by (E)-4-hydroxy-3-methylbut-2-enyl-diphosphate synthase: ispG.
7. 1-Hydroxy-2-methyl-2-butenyl 4-diphosphate <=> Isopentenyl diphosphate. Reaction R05884.
8. Isopentenyl diphosphate <=> Dimethylallyl diphosphate. Reaction R01123.

[Shikimate pathway, phosphoenolpyruvate + erythrose-4P => chorismate (module M00022, partly present)]
1. Phosphoenolpyruvate + D-Erythrose 4-phosphate <=> 2-Dehydro-3-deoxy-D-arabino-heptonate 7-phosphate. Phosphoenolpyruvate + D-Erythrose 4-phosphate + H2O <=> 2-Dehydro-3-deoxy-D-arabino-heptonate 7-phosphate + Orthophosphate (R01826, EC 2.5.1.54). Catalysed by 3-deoxy-7-phosphoheptulonate synthase: aroF (QYS49_38520).
2. 2-Dehydro-3-deoxy-D-arabino-heptonate 7-phosphate <=> 3-Dehydroquinate. 2-Dehydro-3-deoxy-D-arabino-heptonate 7-phosphate <=> 3-Dehydroquinate + Orthophosphate (R03083, EC 4.2.3.4). Catalysed by 3-dehydroquinate synthase: aroB (QYS49_39055).
3. 3-Dehydroquinate <=> 3-Dehydroshikimate. 3-Dehydroquinate <=> 3-Dehydroshikimate + H2O (R03084, EC 4.2.1.10). Catalysed by 3-dehydroquinate dehydratase II: aroQ (QYS49_17605).
4. 3-Dehydroshikimate <=> Shikimate. Reaction R02413.
5. Shikimate <=> Shikimate 3-phosphate. Reaction R02412.
6. Shikimate 3-phosphate <=> 5-O-(1-Carboxyvinyl)-3-phosphoshikimate. Reaction R03460.
7. 5-O-(1-Carboxyvinyl)-3-phosphoshikimate <=> Chorismate. 5-O-(1-Carboxyvinyl)-3-phosphoshikimate <=> Chorismate + Orthophosphate (R01714, EC 4.2.3.5). Catalysed by chorismate synthase: aroC (QYS49_10125).

[Pantothenate biosynthesis, valine/L-aspartate => pantothenate (module M00119, partly present)]
1. L-Valine <=> 3-Methyl-2-oxobutanoic acid. Reaction R01214 (QYS49_15175), as in step 5 of module M00019.
2. 3-Methyl-2-oxobutanoic acid <=> 2-Dehydropantoate. 5,10-Methylenetetrahydrofolate + 3-Methyl-2-oxobutanoic acid + H2O <=> Tetrahydrofolate + 2-Dehydropantoate (R01226, EC 2.1.2.11). Catalysed by 3-methyl-2-oxobutanoate hydroxymethyltransferase: panB (QYS49_26725).
3. 2-Dehydropantoate <=> (R)-Pantoate. Reaction R02472.
4. New starting compound: L-Aspartate <=> beta-Alanine. L-Aspartate <=> beta-Alanine + CO2 (R00489, EC 4.1.1.11). Catalysed by aspartate 1-decarboxylase: QYS49_07750.
5. (R)-Pantoate + beta-Alanine <=> Pantothenate. ATP + (R)-Pantoate + beta-Alanine <=> AMP + Diphosphate + Pantothenate (R02473, EC 6.3.2.1). Catalysed by pantoate--beta-alanine ligase: panC (QYS49_07745).

[Threonine biosynthesis, aspartate => homoserine => threonine (module M00018, partly present)]
1. L-Aspartate <=> 4-Phospho-L-aspartate. Reaction R00480 (QYS49_33975, thrA), as in step 1 of module M00527.
2. 4-Phospho-L-aspartate <=> L-Aspartate 4-semialdehyde. Reaction R02291.
3. L-Aspartate 4-semialdehyde <=> L-Homoserine. L-Homoserine + NAD+ <=> L-Aspartate 4-semialdehyde + NADH + H+ (R01773, EC 1.1.1.3). Catalysed by bifunctional aspartokinase / homoserine dehydrogenase 1: thrA. Alternatively: L-Homoserine + NADP+ <=> L-Aspartate 4-semialdehyde + NADPH + H+ (R01775, EC 1.1.1.3). Catalysed by bifunctional aspartokinase / homoserine dehydrogenase 1: thrA.
4. L-Homoserine <=> O-Phospho-L-homoserine. Reaction R01771.
5. O-Phospho-L-homoserine <=> L-Threonine. O-Phospho-L-homoserine + H2O <=> L-Threonine + Orthophosphate (R01466, EC 4.2.3.1). Catalysed by threonine synthase: thrC (QYS49_34005).

[Ornithine-ammonia cycle (module M00978, partly present)]
1. Ammonia <=> L-Glutamine. Reaction R00253.
2. L-Glutamine <=> Carbamoyl phosphate. 2 ATP + L-Glutamine + HCO3- + H2O <=> 2 ADP + Orthophosphate + L-Glutamate + Carbamoyl phosphate (R00575, EC 6.3.5.5). Catalysed by carbamoyl-phosphate synthase large subunit: carB (QYS49_34280); carbamoyl-phosphate synthase small subunit: carA (QYS49_39610).
3. Carbamoyl phosphate <=> L-Citrulline. Reaction R01398.
4. L-Citrulline <=> N-(L-Arginino)succinate. ATP + L-Citrulline + L-Aspartate <=> AMP + Diphosphate + N-(L-Arginino)succinate (R01954, EC 6.3.4.5). Catalysed by argininosuccinate synthase: argG (QYS49_30390).
5. N-(L-Arginino)succinate <=> L-Arginine. N-(L-Arginino)succinate <=> Fumarate + L-Arginine (R01086, EC 4.3.2.1). Catalysed by argininosuccinate lyase: argH (QYS49_30420).
6. L-Arginine <=> CO2 + Ammonia. Reaction R13308.

[Further reactions]
* 3-Oxo-OPC8-CoA <=> OPC6-CoA. OPC6-CoA + Acetyl-CoA <=> CoA + 3-Oxo-OPC8-CoA (R07891, EC 2.3.1.16). Catalysed by acetyl-CoA acyltransferase: QYS49_10450.
* 3-Oxo-OPC6-CoA <=> OPC4-CoA. OPC4-CoA + Acetyl-CoA <=> CoA + 3-Oxo-OPC6-CoA (R07895, EC 2.3.1.16). Catalysed by acetyl-CoA acyltransferase: QYS49_10450.
* 3-Oxo-OPC4-CoA <=> (+)-7-Isojasmonic acid CoA. (+)-7-Isojasmonic acid CoA + Acetyl-CoA <=> CoA + 3-Oxo-OPC4-CoA (R07899, EC 2.3.1.16). Catalysed by acetyl-CoA acyltransferase: QYS49_10450.
* 15-cis-Phytoene <=> all-trans-Phytofluene. 15-cis-Phytoene + Acceptor <=> all-trans-Phytofluene + Reduced acceptor (R09692, EC 1.3.99.28, 1.3.99.29, 1.3.99.31). Catalysed by phytoene desaturase: crtI (QYS49_29935).
* all-trans-Phytofluene <=> all-trans-zeta-Carotene. all-trans-Phytofluene + Acceptor <=> all-trans-zeta-Carotene + Reduced acceptor (R04787, EC 1.3.99.28, 1.3.99.29, 1.3.99.31). Catalysed by phytoene desaturase: crtI.
* all-trans-zeta-Carotene <=> all-trans-Neurosporene. all-trans-zeta-Carotene + Reduced acceptor + Oxygen <=> all-trans-Neurosporene + 2 H2O + Acceptor (R04798, EC 1.3.99.26, 1.3.99.28, 1.3.99.31). Catalysed by phytoene desaturase: crtI.
* all-trans-Neurosporene <=> Lycopene. all-trans-Neurosporene + Reduced acceptor + Oxygen <=> Lycopene + Acceptor + 2 H2O (R04800, EC 1.3.99.26, 1.3.99.31). Catalysed by phytoene desaturase: crtI.
* Acetyl-CoA <=> Acetoacetyl-CoA. 2 Acetyl-CoA <=> CoA + Acetoacetyl-CoA (R00238, EC 2.3.1.16). Catalysed by acetyl-CoA acyltransferase: QYS49_10450.
* Isochorismate <=> 2-Succinyl-5-enolpyruvyl-6-hydroxy-3-cyclohexene-1-carboxylate. Isochorismate + 2-Oxoglutarate <=> 2-Succinyl-5-enolpyruvyl-6-hydroxy-3-cyclohexene-1-carboxylate + CO2 (R08165, EC 2.2.1.9). Catalysed by 2-succinyl-5-enolpyruvyl-6-hydroxy-3-cyclohexene-1-carboxylate synthase: menD (QYS49_25025).
* Glycine <=> L-Serine. 5,10-Methylenetetrahydrofolate + Glycine + H2O <=> Tetrahydrofolate + L-Serine (R00945, EC 2.1.2.1). Catalysed by glycine hydroxymethyltransferase: glyA (QYS49_11475).
* Glycine <=> Ammonia. Glycine + Tetrahydrofolate + NAD+ <=> 5,10-Methylenetetrahydrofolate + Ammonia + CO2 + NADH + H+ (R01221, EC 1.4.1.27). Catalysed by glycine cleavage system P protein (glycine dehydrogenase): gcvP (QYS49_08175); glycine cleavage system T protein (aminomethyltransferase): gcvT (QYS49_10755); glycine cleavage system H protein: gcvH (QYS49_28580).
* GTP <=> 2,5-Diamino-6-(5-phospho-D-ribosylamino)pyrimidin-4(3H)-one. GTP + 4 H2O <=> Formate + 2,5-Diamino-6-(5-phospho-D-ribosylamino)pyrimidin-4(3H)-one + 2 Orthophosphate (R00425, EC 3.5.4.25). Catalysed by 3,4-dihydroxy 2-butanone 4-phosphate synthase / GTP cyclohydrolase II: QYS49_16405.
* 2,5-Diamino-6-(5-phospho-D-ribosylamino)pyrimidin-4(3H)-one <=> 5-Amino-6-(5'-phosphoribosylamino)uracil. 2,5-Diamino-6-(5-phospho-D-ribosylamino)pyrimidin-4(3H)-one + H2O <=> 5-Amino-6-(5'-phosphoribosylamino)uracil + Ammonia (R03459, EC 3.5.4.26). Catalysed by diaminohydroxyphosphoribosylaminopyrimidine deaminase / 5-amino-6-(5-phosphoribosylamino)uracil reductase: ribD (QYS49_30040).
* 5-Amino-6-(5'-phosphoribosylamino)uracil <=> 5-Amino-6-(5'-phospho-D-ribitylamino)uracil. 5-Amino-6-(5'-phospho-D-ribitylamino)uracil + NADP+ <=> 5-Amino-6-(5'-phosphoribosylamino)uracil + NADPH + H+ (R03458, EC 1.1.1.193). Catalysed by diaminohydroxyphosphoribosylaminopyrimidine deaminase / 5-amino-6-(5-phosphoribosylamino)uracil reductase: ribD.
* D-Ribulose 5-phosphate <=> L-3,4-Dihydroxybutan-2-one 4-phosphate. D-Ribulose 5-phosphate <=> L-3,4-Dihydroxybutan-2-one 4-phosphate + Formate (R07281, EC 4.1.99.12). Catalysed by 3,4-dihydroxy 2-butanone 4-phosphate synthase / GTP cyclohydrolase II: QYS49_16405.
* 5-Amino-6-(1-D-ribitylamino)uracil + L-3,4-Dihydroxybutan-2-one 4-phosphate <=> 6,7-Dimethyl-8-(D-ribityl)lumazine. 5-Amino-6-(1-D-ribitylamino)uracil + L-3,4-Dihydroxybutan-2-one 4-phosphate <=> 6,7-Dimethyl-8-(D-ribityl)lumazine + 2 H2O + Orthophosphate (R04457, EC 2.5.1.78). Catalysed by 6,7-dimethyl-8-ribityllumazine synthase: ribH (QYS49_04045).
* Demethylmenaquinol <=> Menaquinol. Demethylmenaquinol + S-Adenosyl-L-methionine <=> Menaquinol + S-Adenosyl-L-homocysteine (R09736, EC 2.1.1.163). Catalysed by demethylmenaquinone methyltransferase / 2-methoxy-6-polyprenyl-1,4-benzoquinol methylase: ubiE (QYS49_10160).
